Pathway: Biosynthesis of secondary metabolites - Solanum lycopersicum (tomato) (part 2 of 6)
KEGG pathway sly01110
Organism: Solanum lycopersicum (tomato) (Eukaryotes > Plants > Eudicots > Nightshade family)
Genes are placed on KEGG's reference pathway by orthology. The organism may not use every step.

## Phylloquinone biosynthesis, chorismate (+ phytyl-PP) => phylloquinol (module M00932, complete in this genome)
2) Isochorismate <=> 2-Succinyl-5-enolpyruvyl-6-hydroxy-3-cyclohexene-1-carboxylate. Isochorismate + 2-Oxoglutarate <=> 2-Succinyl-5-enolpyruvyl-6-hydroxy-3-cyclohexene-1-carboxylate + CO2 (R08165, EC 2.2.1.9). Catalysed by isochorismate synthase / 2-succinyl-5-enolpyruvyl-6-hydroxy-3-cyclohexene-1-carboxylate synthase / 2-succinyl-6-hydroxy-2,4-cyclohexadiene-1-carboxylate synthase / o-succinylbenzoate synthase: 101245351.
3) 2-Succinyl-5-enolpyruvyl-6-hydroxy-3-cyclohexene-1-carboxylate <=> (1R,6R)-6-Hydroxy-2-succinylcyclohexa-2,4-diene-1-carboxylate. 2-Succinyl-5-enolpyruvyl-6-hydroxy-3-cyclohexene-1-carboxylate <=> (1R,6R)-6-Hydroxy-2-succinylcyclohexa-2,4-diene-1-carboxylate + Pyruvate (R08166, EC 4.2.99.20). Catalysed by isochorismate synthase / 2-succinyl-5-enolpyruvyl-6-hydroxy-3-cyclohexene-1-carboxylate synthase / 2-succinyl-6-hydroxy-2,4-cyclohexadiene-1-carboxylate synthase / o-succinylbenzoate synthase: 101245351.
4) (1R,6R)-6-Hydroxy-2-succinylcyclohexa-2,4-diene-1-carboxylate <=> 2-Succinylbenzoate. 2-Succinylbenzoate + H2O <=> (1R,6R)-6-Hydroxy-2-succinylcyclohexa-2,4-diene-1-carboxylate (R04031, EC 4.2.1.113). Catalysed by isochorismate synthase / 2-succinyl-5-enolpyruvyl-6-hydroxy-3-cyclohexene-1-carboxylate synthase / 2-succinyl-6-hydroxy-2,4-cyclohexadiene-1-carboxylate synthase / o-succinylbenzoate synthase: 101245351.
5) 2-Succinylbenzoate <=> 2-Succinylbenzoyl-CoA. ATP + 2-Succinylbenzoate + CoA <=> AMP + Diphosphate + 2-Succinylbenzoyl-CoA (R04030, EC 6.2.1.26). Catalysed by o-succinylbenzoate---CoA ligase: 101259906.
6) 2-Succinylbenzoyl-CoA <=> 1,4-Dihydroxy-2-naphthoyl-CoA. 2-Succinylbenzoyl-CoA <=> 1,4-Dihydroxy-2-naphthoyl-CoA + H2O (R07263, EC 4.1.3.36). Catalysed by naphthoate synthase: 101247015.
7) 1,4-Dihydroxy-2-naphthoyl-CoA <=> 1,4-Dihydroxy-2-naphthoate. 1,4-Dihydroxy-2-naphthoyl-CoA + H2O <=> 1,4-Dihydroxy-2-naphthoate + CoA (R07262, EC 3.1.2.28). Catalysed by 1,4-dihydroxy-2-naphthoyl-CoA hydrolase: 101245223, 101250664, 101259914.
8) 1,4-Dihydroxy-2-naphthoate => 2-Carboxy-1,4-naphthoquinone. Reaction R12254. No gene is listed for this step.
9) 2-Carboxy-1,4-naphthoquinone + Phytyl diphosphate <=> 2-Phytyl-1,4-naphthoquinone. Phytyl diphosphate + 2-Carboxy-1,4-naphthoquinone <=> 2-Phytyl-1,4-naphthoquinone + Diphosphate + CO2 (R12255, EC 2.5.1.130). Catalysed by 2-carboxy-1,4-naphthoquinone phytyltransferase: 101248721.
10) 2-Phytyl-1,4-naphthoquinone <=> Demethylphylloquinol. 2-Phytyl-1,4-naphthoquinone + NADPH + H+ <=> Demethylphylloquinol + NADP+ (R11061, EC 1.6.5.12). Catalysed by demethylphylloquinone reductase: 101263978.
11) Demethylphylloquinol <=> Phylloquinol. Demethylphylloquinol + S-Adenosyl-L-methionine <=> Phylloquinol + S-Adenosyl-L-homocysteine (R04994, EC 2.1.1.329). Catalysed by demethylphylloquinol methyltransferase: 101263675.

## Riboflavin biosynthesis, plants and bacteria, GTP => riboflavin/FMN/FAD (module M00125, complete in this genome)
1) GTP <=> 2,5-Diamino-6-(5-phospho-D-ribosylamino)pyrimidin-4(3H)-one. GTP + 4 H2O <=> Formate + 2,5-Diamino-6-(5-phospho-D-ribosylamino)pyrimidin-4(3H)-one + 2 Orthophosphate (R00425, EC 3.5.4.25). Catalysed by 3,4-dihydroxy 2-butanone 4-phosphate synthase / GTP cyclohydrolase II: 101263281, 101263963, ribA (544238).
2) 2,5-Diamino-6-(5-phospho-D-ribosylamino)pyrimidin-4(3H)-one <=> 5-Amino-6-(5'-phosphoribosylamino)uracil. 2,5-Diamino-6-(5-phospho-D-ribosylamino)pyrimidin-4(3H)-one + H2O <=> 5-Amino-6-(5'-phosphoribosylamino)uracil + Ammonia (R03459, EC 3.5.4.26). Catalysed by diaminohydroxyphosphoribosylaminopyrimidine deaminase / 5-amino-6-(5-phosphoribosylamino)uracil reductase: 101248871, 101263546.
3) 5-Amino-6-(5'-phosphoribosylamino)uracil <=> 5-Amino-6-(5'-phospho-D-ribitylamino)uracil. 5-Amino-6-(5'-phospho-D-ribitylamino)uracil + NADP+ <=> 5-Amino-6-(5'-phosphoribosylamino)uracil + NADPH + H+ (R03458, EC 1.1.1.193). Catalysed by diaminohydroxyphosphoribosylaminopyrimidine deaminase / 5-amino-6-(5-phosphoribosylamino)uracil reductase: 101248871, 101263546.
4) 5-Amino-6-(5'-phospho-D-ribitylamino)uracil <=> 5-Amino-6-(1-D-ribitylamino)uracil. 5-Amino-6-(5'-phospho-D-ribitylamino)uracil + H2O <=> 5-Amino-6-(1-D-ribitylamino)uracil + Orthophosphate (R07280, EC 3.1.3.104). Catalysed by FMN hydrolase / 5-amino-6-(5-phospho-D-ribitylamino)uracil phosphatase: 101259936; 5-amino-6-(5-phospho-D-ribitylamino)uracil phosphatase: 101258773.
5) New starting compound: D-Ribulose 5-phosphate <=> L-3,4-Dihydroxybutan-2-one 4-phosphate. D-Ribulose 5-phosphate <=> L-3,4-Dihydroxybutan-2-one 4-phosphate + Formate (R07281, EC 4.1.99.12). Catalysed by 3,4-dihydroxy 2-butanone 4-phosphate synthase / GTP cyclohydrolase II: 101263281, 101263963, ribA.
6) 5-Amino-6-(1-D-ribitylamino)uracil + L-3,4-Dihydroxybutan-2-one 4-phosphate <=> 6,7-Dimethyl-8-(D-ribityl)lumazine. 5-Amino-6-(1-D-ribitylamino)uracil + L-3,4-Dihydroxybutan-2-one 4-phosphate <=> 6,7-Dimethyl-8-(D-ribityl)lumazine + 2 H2O + Orthophosphate (R04457, EC 2.5.1.78). Catalysed by 6,7-dimethyl-8-ribityllumazine synthase: 101251867, 101259864.
7) 6,7-Dimethyl-8-(D-ribityl)lumazine <=> Riboflavin. 2 6,7-Dimethyl-8-(D-ribityl)lumazine <=> Riboflavin + 5-Amino-6-(1-D-ribitylamino)uracil (R00066, EC 2.5.1.9). Catalysed by riboflavin synthase: 101265745.
8) Riboflavin <=> FMN. ATP + Riboflavin <=> ADP + FMN (R00549, EC 2.7.1.26). Catalysed by riboflavin kinase / FMN hydrolase: 101254050, 101261429.
9) FMN <=> FAD. ATP + FMN <=> Diphosphate + FAD (R00161, EC 2.7.7.2). Catalysed by FAD synthetase: 101268091.

## C5 isoprenoid biosynthesis, non-mevalonate pathway (module M00096, complete in this genome)
1) D-Glyceraldehyde 3-phosphate + Pyruvate <=> 1-Deoxy-D-xylulose 5-phosphate. Pyruvate + D-Glyceraldehyde 3-phosphate <=> 1-Deoxy-D-xylulose 5-phosphate + CO2 (R05636, EC 2.2.1.7). Catalysed by 1-deoxy-D-xylulose-5-phosphate synthase: dxs2 (101251053), 101260957, DXS (544220).
2) 1-Deoxy-D-xylulose 5-phosphate <=> 2-C-Methyl-D-erythritol 4-phosphate. 2-C-Methyl-D-erythritol 4-phosphate + NADP+ <=> 1-Deoxy-D-xylulose 5-phosphate + NADPH + H+ (R05688, EC 1.1.1.267). Catalysed by 1-deoxy-D-xylulose-5-phosphate reductoisomerase: DXR (543682).
3) 2-C-Methyl-D-erythritol 4-phosphate <=> 4-(Cytidine 5'-diphospho)-2-C-methyl-D-erythritol. 2-C-Methyl-D-erythritol 4-phosphate + CTP <=> 4-(Cytidine 5'-diphospho)-2-C-methyl-D-erythritol + Diphosphate (R05633, EC 2.7.7.60). Catalysed by 2-C-methyl-D-erythritol 4-phosphate cytidylyltransferase: 101251334.
4) 4-(Cytidine 5'-diphospho)-2-C-methyl-D-erythritol <=> 2-Phospho-4-(cytidine 5'-diphospho)-2-C-methyl-D-erythritol. 4-(Cytidine 5'-diphospho)-2-C-methyl-D-erythritol + ATP <=> 2-Phospho-4-(cytidine 5'-diphospho)-2-C-methyl-D-erythritol + ADP (R05634, EC 2.7.1.148). Catalysed by 4-diphosphocytidyl-2-C-methyl-D-erythritol kinase: ispE (543658).
5) 2-Phospho-4-(cytidine 5'-diphospho)-2-C-methyl-D-erythritol <=> 2-C-Methyl-D-erythritol 2,4-cyclodiphosphate. 2-Phospho-4-(cytidine 5'-diphospho)-2-C-methyl-D-erythritol <=> 2-C-Methyl-D-erythritol 2,4-cyclodiphosphate + CMP (R05637, EC 4.6.1.12). Catalysed by 2-C-methyl-D-erythritol 2,4-cyclodiphosphate synthase: ISPF (101246365).
6) 2-C-Methyl-D-erythritol 2,4-cyclodiphosphate <=> 1-Hydroxy-2-methyl-2-butenyl 4-diphosphate. 2-C-Methyl-D-erythritol 2,4-cyclodiphosphate + 2 Reduced ferredoxin <=> 1-Hydroxy-2-methyl-2-butenyl 4-diphosphate + H2O + 2 Oxidized ferredoxin (R08689, EC 1.17.7.1). Catalysed by (E)-4-hydroxy-3-methylbut-2-enyl-diphosphate synthase: HDS (543704). Alternatively: 1-Hydroxy-2-methyl-2-butenyl 4-diphosphate + H2O + Oxidized flavodoxin <=> 2-C-Methyl-D-erythritol 2,4-cyclodiphosphate + Reduced flavodoxin (R10859, EC 1.17.7.3). Catalysed by (E)-4-hydroxy-3-methylbut-2-enyl-diphosphate synthase: HDS.
7) 1-Hydroxy-2-methyl-2-butenyl 4-diphosphate <=> Isopentenyl diphosphate. 1-Hydroxy-2-methyl-2-butenyl 4-diphosphate + 2 Reduced ferredoxin + 2 H+ <=> Isopentenyl diphosphate + 2 Oxidized ferredoxin + H2O (R05884, EC 1.17.7.4). Catalysed by 4-hydroxy-3-methylbut-2-en-1-yl diphosphate reductase: HDR (100316901).
8) Isopentenyl diphosphate <=> Dimethylallyl diphosphate (R01123, EC 5.3.3.2). Catalysed by isopentenyl-diphosphate Delta-isomerase: IDI2 (100134905), IDI1 (101255683).

## Lysine biosynthesis, DAP aminotransferase pathway, aspartate => lysine (module M00527, complete in this genome)
1) L-Aspartate <=> 4-Phospho-L-aspartate. ATP + L-Aspartate <=> ADP + 4-Phospho-L-aspartate (R00480, EC 2.7.2.4). Catalysed by aspartate kinase: 101258399; bifunctional aspartokinase / homoserine dehydrogenase 1: 101258465, 101264587.
2) 4-Phospho-L-aspartate <=> L-Aspartate 4-semialdehyde. L-Aspartate 4-semialdehyde + Orthophosphate + NADP+ <=> 4-Phospho-L-aspartate + NADPH + H+ (R02291, EC 1.2.1.11). Catalysed by aspartate-semialdehyde dehydrogenase: 101258686.
3) L-Aspartate 4-semialdehyde <=> (2S,4S)-4-Hydroxy-2,3,4,5-tetrahydrodipicolinate. L-Aspartate 4-semialdehyde + Pyruvate <=> (2S,4S)-4-Hydroxy-2,3,4,5-tetrahydrodipicolinate + H2O (R10147, EC 4.3.3.7). Catalysed by 4-hydroxy-tetrahydrodipicolinate synthase: 101250089, 101250558.
4) (2S,4S)-4-Hydroxy-2,3,4,5-tetrahydrodipicolinate <=> 2,3,4,5-Tetrahydrodipicolinate. 2,3,4,5-Tetrahydrodipicolinate + NAD+ + H2O <=> (2S,4S)-4-Hydroxy-2,3,4,5-tetrahydrodipicolinate + NADH + H+ (R04198, EC 1.17.1.8). Catalysed by 4-hydroxy-tetrahydrodipicolinate reductase: 101253321. Alternatively: 2,3,4,5-Tetrahydrodipicolinate + NADP+ + H2O <=> (2S,4S)-4-Hydroxy-2,3,4,5-tetrahydrodipicolinate + NADPH + H+ (R04199, EC 1.17.1.8). Catalysed by 4-hydroxy-tetrahydrodipicolinate reductase: 101253321.
5) 2,3,4,5-Tetrahydrodipicolinate <=> LL-2,6-Diaminoheptanedioate. LL-2,6-Diaminoheptanedioate + 2-Oxoglutarate <=> 2,3,4,5-Tetrahydrodipicolinate + L-Glutamate + H2O (R07613, EC 2.6.1.83). Catalysed by LL-diaminopimelate aminotransferase: 101252192, 101252842.
6) LL-2,6-Diaminoheptanedioate <=> meso-2,6-Diaminoheptanedioate (R02735, EC 5.1.1.7). Catalysed by diaminopimelate epimerase: 101246955.
7) meso-2,6-Diaminoheptanedioate <=> L-Lysine. meso-2,6-Diaminoheptanedioate <=> L-Lysine + CO2 (R00451, EC 4.1.1.20). Catalysed by diaminopimelate decarboxylase: 101249215.

## Ascorbate biosynthesis, plants, fructose-6P => ascorbate (module M00114, complete in this genome)
1) D-Fructose 6-phosphate <=> D-Mannose 6-phosphate. D-Mannose 6-phosphate <=> D-Fructose 6-phosphate (R00772, EC 5.3.1.8). Catalysed by mannose-6-phosphate isomerase: 101256451, 101265246, 101267184.
2) D-Mannose 6-phosphate <=> D-Mannose 1-phosphate (R01818, EC 5.4.2.8). Catalysed by phosphomannomutase: 101264724, 101267428, PMM (778245).
3) D-Mannose 1-phosphate <=> GDP-mannose. GTP + D-Mannose 1-phosphate <=> Diphosphate + GDP-mannose (R00885, EC 2.7.7.13). Catalysed by mannose-1-phosphate guanylyltransferase: 101248982, 101257102, 101258640, GMP (544308).
4) GDP-mannose <=> GDP-L-galactose (R00889, EC 5.1.3.18). Catalysed by GDP-D-mannose 3', 5'-epimerase: GME2 (100316874), GME1 (100316902).
5) GDP-L-galactose <=> beta-L-Galactose 1-phosphate. GDP-L-galactose + D-Mannose 1-phosphate <=> beta-L-Galactose 1-phosphate + GDP-mannose (R07678, EC 2.7.7.69). Catalysed by GDP-L-galactose phosphorylase: GGP1 (101055572), GGP2 (101255942).
6) beta-L-Galactose 1-phosphate <=> L-Galactose. beta-L-Galactose 1-phosphate + H2O <=> L-Galactose + Orthophosphate (R07674, EC 3.1.3.93). Catalysed by inositol-phosphate phosphatase / L-galactose 1-phosphate phosphatase: IMP3 (544013), IMP2 (544014), IMP1 (544280); inositol-phosphate phosphatase / L-galactose 1-phosphate phosphatase / histidinol-phosphatase: 101254644.
7) L-Galactose <=> L-Galactono-1,4-lactone. L-Galactose + NAD+ <=> L-Galactono-1,4-lactone + NADH + H+ (R07675, EC 1.1.1.316). Catalysed by L-galactose dehydrogenase: 101254135.
8) L-Galactono-1,4-lactone <=> Ascorbate. L-Galactono-1,4-lactone + 2 Ferricytochrome c <=> Ascorbate + 2 Ferrocytochrome c + 2 H+ (R00640, EC 1.3.2.3). Catalysed by L-galactono-1,4-lactone dehydrogenase: gldh (544206).

## Gibberellin A12 biosynthesis, plants, GAPP => GA12 (module M00927, complete in this genome)
1) Geranylgeranyl diphosphate <=> ent-Copalyl diphosphate (R02068, EC 5.5.1.13). Catalysed by ent-copalyl diphosphate synthase: CPS (544303).
2) ent-Copalyl diphosphate <=> ent-Kaurene. ent-Copalyl diphosphate <=> ent-Kaurene + Diphosphate (R05092, EC 4.2.3.19). Catalysed by ent-kaurene synthase: TPS24 (101252605).
3) ent-Kaurene <=> Kaur-16-en-18-ol. ent-Kaurene + [Reduced NADPH---hemoprotein reductase] + Oxygen <=> Kaur-16-en-18-ol + [Oxidized NADPH---hemoprotein reductase] + H2O (R06291, EC 1.14.14.86). Catalysed by ent-kaurene oxidase: 101267112.
4) Kaur-16-en-18-ol <=> Kaur-16-en-18-al. Kaur-16-en-18-ol + [Reduced NADPH---hemoprotein reductase] + Oxygen <=> Kaur-16-en-18-al + [Oxidized NADPH---hemoprotein reductase] + 2 H2O (R06292, EC 1.14.14.86). Catalysed by ent-kaurene oxidase: 101267112.
5) Kaur-16-en-18-al <=> Kaur-16-en-18-oic acid. Kaur-16-en-18-al + [Reduced NADPH---hemoprotein reductase] + Oxygen <=> Kaur-16-en-18-oic acid + [Oxidized NADPH---hemoprotein reductase] + H2O (R06293, EC 1.14.14.86). Catalysed by ent-kaurene oxidase: 101267112.
6) Kaur-16-en-18-oic acid <=> ent-7alpha-Hydroxykaur-16-en-19-oic acid. Kaur-16-en-18-oic acid + [Reduced NADPH---hemoprotein reductase] + Oxygen <=> ent-7alpha-Hydroxykaur-16-en-19-oic acid + [Oxidized NADPH---hemoprotein reductase] + H2O (R06294, EC 1.14.14.107). Catalysed by ent-kaurenoic acid monooxygenase: 101252522.
7) ent-7alpha-Hydroxykaur-16-en-19-oic acid <=> Gibberellin A12 aldehyde. ent-7alpha-Hydroxykaur-16-en-19-oic acid + [Reduced NADPH---hemoprotein reductase] + Oxygen <=> Gibberellin A12 aldehyde + [Oxidized NADPH---hemoprotein reductase] + 2 H2O (R06295, EC 1.14.14.107). Catalysed by ent-kaurenoic acid monooxygenase: 101252522.
8) Gibberellin A12 aldehyde <=> Gibberellin A12. Gibberellin A12 aldehyde + [Reduced NADPH---hemoprotein reductase] + Oxygen <=> Gibberellin A12 + [Oxidized NADPH---hemoprotein reductase] + H2O (R06297, EC 1.14.14.107). Catalysed by ent-kaurenoic acid monooxygenase: 101252522.

## Gibberellin A4/A1 biosynthesis, plants, GA12/GA53 => GA4/GA1 (module M00928, complete in this genome)
1) Gibberellin A12 <=> Gibberellin A15 open lactone. Gibberellin A12 + 2-Oxoglutarate + Oxygen <=> Gibberellin A15 open lactone + Succinate + CO2 (R06322, EC 1.14.11.12). Catalysed by gibberellin-44 dioxygenase: GA20ox4 (100191112), 101254497, 101264055, 138339603, GA20ox1 (543553), 20ox-3 (544200), 20ox-2 (544211).
2) Gibberellin A15 open lactone <=> Gibberellin A24. Gibberellin A15 open lactone + 2-Oxoglutarate + Oxygen <=> Gibberellin A24 + Succinate + CO2 + H2O (R06323, EC 1.14.11.12). Catalysed by gibberellin-44 dioxygenase: GA20ox4, 101254497, 101264055, 138339603, GA20ox1, 20ox-3, 20ox-2.
3) Gibberellin A24 <=> Gibberellin A9. Gibberellin A24 <=> Gibberellin A9 + CO2 (R06326, EC 1.14.11.12). Catalysed by gibberellin-44 dioxygenase: GA20ox4, 101254497, 101264055, 138339603, GA20ox1, 20ox-3, 20ox-2.
4) Gibberellin A9 <=> Gibberellin A4. Gibberellin A9 + 2-Oxoglutarate + Oxygen <=> Gibberellin A4 + Succinate + CO2 (R06336, EC 1.14.11.15). Catalysed by gibberellin 3beta-dioxygenase: 101250306, 101257646, 101257892, GA3ox1 (543503), 3OH-2 (543504).
5) New starting compound: Gibberellin A53 <=> Gibberellin A44 diacid. Gibberellin A53 + 2-Oxoglutarate + Oxygen <=> Gibberellin A44 diacid + Succinate + CO2 (R05097, EC 1.14.11.12). Catalysed by gibberellin-44 dioxygenase: GA20ox4, 101254497, 101264055, 138339603, GA20ox1, 20ox-3, 20ox-2.
6) Gibberellin A44 diacid <=> Gibberellin A19. Gibberellin A44 diacid + 2-Oxoglutarate + Oxygen <=> Gibberellin A19 + Succinate + CO2 + H2O (R03806, EC 1.14.11.12). Catalysed by gibberellin-44 dioxygenase: GA20ox4, 101254497, 101264055, 138339603, GA20ox1, 20ox-3, 20ox-2.
7) Gibberellin A19 <=> Gibberellin A20. Gibberellin A19 + 2 2-Oxoglutarate + 2 Oxygen <=> Gibberellin A20 + 3 CO2 + 2 Succinate + H2O (R03807, EC 1.14.11.12). Catalysed by gibberellin-44 dioxygenase: GA20ox4, 101254497, 101264055, 138339603, GA20ox1, 20ox-3, 20ox-2.
8) Gibberellin A20 <=> Gibberellin A1. Gibberellin A20 + 2-Oxoglutarate + Oxygen <=> Gibberellin A1 + Succinate + CO2 (R03009, EC 1.14.11.15). Catalysed by gibberellin 3beta-dioxygenase: 101250306, 101257646, 101257892, GA3ox1, 3OH-2.

## Shikimate pathway, phosphoenolpyruvate + erythrose-4P => chorismate (module M00022, complete in this genome)
1) Phosphoenolpyruvate + D-Erythrose 4-phosphate <=> 2-Dehydro-3-deoxy-D-arabino-heptonate 7-phosphate. Phosphoenolpyruvate + D-Erythrose 4-phosphate + H2O <=> 2-Dehydro-3-deoxy-D-arabino-heptonate 7-phosphate + Orthophosphate (R01826, EC 2.5.1.54). Catalysed by 3-deoxy-7-phosphoheptulonate synthase: 101247666, 544152, 544153.
2) 2-Dehydro-3-deoxy-D-arabino-heptonate 7-phosphate <=> 3-Dehydroquinate. 2-Dehydro-3-deoxy-D-arabino-heptonate 7-phosphate <=> 3-Dehydroquinate + Orthophosphate (R03083, EC 4.2.3.4). Catalysed by 3-dehydroquinate synthase: DHQS (544273).
3) 3-Dehydroquinate <=> 3-Dehydroshikimate. 3-Dehydroquinate <=> 3-Dehydroshikimate + H2O (R03084, EC 4.2.1.10). Catalysed by 3-dehydroquinate dehydratase / shikimate dehydrogenase: 101247833, 101258500, 543548.
4) 3-Dehydroshikimate <=> Shikimate. Shikimate + NADP+ <=> 3-Dehydroshikimate + NADPH + H+ (R02413, EC 1.1.1.25). Catalysed by 3-dehydroquinate dehydratase / shikimate dehydrogenase: 101247833, 101258500, 543548.
5) Shikimate <=> Shikimate 3-phosphate. ATP + Shikimate <=> ADP + Shikimate 3-phosphate (R02412, EC 2.7.1.71). Catalysed by shikimate kinase: SK (544078).
6) Shikimate 3-phosphate <=> 5-O-(1-Carboxyvinyl)-3-phosphoshikimate. Phosphoenolpyruvate + Shikimate 3-phosphate <=> Orthophosphate + 5-O-(1-Carboxyvinyl)-3-phosphoshikimate (R03460, EC 2.5.1.19). Catalysed by 3-phosphoshikimate 1-carboxyvinyltransferase: 101265440, 543977.
7) 5-O-(1-Carboxyvinyl)-3-phosphoshikimate <=> Chorismate. 5-O-(1-Carboxyvinyl)-3-phosphoshikimate <=> Chorismate + Orthophosphate (R01714, EC 4.2.3.5). Catalysed by chorismate synthase: CS2 (544151), CS1 (544154).

## Castasterone biosynthesis, plants, campesterol => castasterone (module M00371, complete in this genome)
1) Campesterol <=> 22alpha-Hydroxy-campesterol. Campesterol + Oxygen + [Reduced NADPH---hemoprotein reductase] <=> 22alpha-Hydroxy-campesterol + [Oxidized NADPH---hemoprotein reductase] + H2O (R07445, EC 1.14.14.178). Catalysed by steroid 22S-hydroxylase: CYP90B3 (101256342); steroid 22S-hydroxylase: CYP724B2 (101251900), 101265305.
2) 22alpha-Hydroxy-campesterol <=> (22S)-22-Hydroxycampest-4-en-3-one. 22alpha-Hydroxy-campesterol + [Reduced NADPH---hemoprotein reductase] + Oxygen <=> (22S)-22-Hydroxycampest-4-en-3-one + [Oxidized NADPH---hemoprotein reductase] + 2 H2O (R07446, EC 1.14.19.79). Catalysed by 3beta,22alpha-dihydroxysteroid 3-dehydrogenase: CYP90A5 (101255105).
3) (22S)-22-Hydroxycampest-4-en-3-one <=> 22alpha-Hydroxy-5alpha-campestan-3-one. (22S)-22-Hydroxycampest-4-en-3-one + NADPH + H+ <=> 22alpha-Hydroxy-5alpha-campestan-3-one + NADP+ (R07447, EC 1.3.1.22). Catalysed by steroid 5-alpha-reductase: 101256999, det2 (543801).
4) 22alpha-Hydroxy-5alpha-campestan-3-one <=> 3-Dehydro-6-deoxoteasterone. 22alpha-Hydroxy-5alpha-campestan-3-one + [Reduced NADPH---hemoprotein reductase] + Oxygen <=> 3-Dehydro-6-deoxoteasterone + [Oxidized NADPH---hemoprotein reductase] + H2O (R07791, EC 1.14.14.147). Catalysed by 3-epi-6-deoxocathasterone 23-monooxygenase: 101245605; 3-epi-6-deoxocathasterone 23-monooxygenase: 101256170.
5) 3-Dehydro-6-deoxoteasterone => 6-Deoxotyphasterol. Reaction R07473. No gene is listed for this step.
6) 6-Deoxotyphasterol <=> 6-Deoxocastasterone. 6-Deoxotyphasterol + NADPH + H+ + Oxygen <=> 6-Deoxocastasterone + NADP+ + H2O (R07474, EC 1.14.-.-). Catalysed by typhasterol/6-deoxotyphasterol 2alpha-hydroxylase: 101252066, 101252373.
7) 6-Deoxocastasterone <=> 6alpha-Hydroxycastasterone. 6-Deoxocastasterone + Oxygen + [Reduced NADPH---hemoprotein reductase] <=> 6alpha-Hydroxycastasterone + H2O + [Oxidized NADPH---hemoprotein reductase] (R07450, EC 1.14.14.179). Catalysed by brassinosteroid 6-oxygenase: CYP85A1 (100037489); brassinosteroid 6-oxygenase / brassinolide synthase: CYP85A3 (100136888).
8) 6alpha-Hydroxycastasterone <=> Castasterone. 6alpha-Hydroxycastasterone + Oxygen + [Reduced NADPH---hemoprotein reductase] <=> Castasterone + 2 H2O + [Oxidized NADPH---hemoprotein reductase] (R07451, EC 1.14.14.179). Catalysed by brassinosteroid 6-oxygenase: CYP85A1; brassinosteroid 6-oxygenase / brassinolide synthase: CYP85A3.

## C5 isoprenoid biosynthesis, mevalonate pathway (module M00095, complete in this genome)
1) Acetyl-CoA <=> Acetoacetyl-CoA. 2 Acetyl-CoA <=> CoA + Acetoacetyl-CoA (R00238, EC 2.3.1.16, 2.3.1.9). Catalysed by acetyl-CoA C-acetyltransferase: ACAT2 (101256172), ACAT1 (101260435), ACAT3 (101262830); acetyl-CoA acyltransferase 1: ACAT5, ACAT4.
2) Acetoacetyl-CoA + Acetyl-CoA <=> (S)-3-Hydroxy-3-methylglutaryl-CoA. (S)-3-Hydroxy-3-methylglutaryl-CoA + CoA <=> Acetyl-CoA + H2O + Acetoacetyl-CoA (R01978, EC 2.3.3.10). Catalysed by hydroxymethylglutaryl-CoA synthase: HMGS2 (100134904), HMGS1 (101249394), HMGS4 (101260619).
3) (S)-3-Hydroxy-3-methylglutaryl-CoA <=> (R)-Mevalonate. (R)-Mevalonate + CoA + 2 NADP+ <=> (S)-3-Hydroxy-3-methylglutaryl-CoA + 2 NADPH + 2 H+ (R02082, EC 1.1.1.34). Catalysed by hydroxymethylglutaryl-CoA reductase (NADPH): HMG2 (101265292), HMG3 (101266490), HMGR4 (101266800), HMGR (543702).
4) (R)-Mevalonate <=> (R)-5-Phosphomevalonate. ATP + (R)-Mevalonate <=> ADP + (R)-5-Phosphomevalonate (R02245, EC 2.7.1.36). Catalysed by mevalonate kinase: 101261961.
5) (R)-5-Phosphomevalonate <=> (R)-5-Diphosphomevalonate. ATP + (R)-5-Phosphomevalonate <=> ADP + (R)-5-Diphosphomevalonate (R03245, EC 2.7.4.2). Catalysed by phosphomevalonate kinase: PMK2 (101252616), PMK1 (101256682).
6) (R)-5-Diphosphomevalonate <=> Isopentenyl diphosphate. ATP + (R)-5-Diphosphomevalonate <=> ADP + Orthophosphate + Isopentenyl diphosphate + CO2 (R01121, EC 4.1.1.33). Catalysed by diphosphomevalonate decarboxylase: MDC (100134900), MPPDC1 (101254587).
7) Isopentenyl diphosphate <=> Dimethylallyl diphosphate. Reaction R01123 (IDI2, IDI1), as in step 8 of module M00096.

## Tryptophan biosynthesis, chorismate => tryptophan (module M00023, complete in this genome)
1) Chorismate <=> Anthranilate. Chorismate + Ammonia <=> Anthranilate + Pyruvate + H2O (R00985, EC 4.1.3.27). Catalysed by anthranilate synthase component I: 101263817, 101265030; anthranilate synthase component II: 101244841. Alternatively: Chorismate + L-Glutamine <=> Anthranilate + Pyruvate + L-Glutamate (R00986, EC 4.1.3.27). Catalysed by anthranilate synthase component I: 101263817, 101265030; anthranilate synthase component II: 101244841.
2) Anthranilate <=> N-(5-Phospho-D-ribosyl)anthranilate. N-(5-Phospho-D-ribosyl)anthranilate + Diphosphate <=> Anthranilate + 5-Phospho-alpha-D-ribose 1-diphosphate (R01073, EC 2.4.2.18). Catalysed by anthranilate phosphoribosyltransferase: 101249247, 101257271.
3) N-(5-Phospho-D-ribosyl)anthranilate <=> 1-(2-Carboxyphenylamino)-1-deoxy-D-ribulose 5-phosphate (R03509, EC 5.3.1.24). Catalysed by phosphoribosylanthranilate isomerase: 101251295, 101251841.
4) 1-(2-Carboxyphenylamino)-1-deoxy-D-ribulose 5-phosphate <=> Indoleglycerol phosphate. 1-(2-Carboxyphenylamino)-1-deoxy-D-ribulose 5-phosphate <=> Indoleglycerol phosphate + CO2 + H2O (R03508, EC 4.1.1.48). Catalysed by indole-3-glycerol phosphate synthase: 101250390.
5) Indoleglycerol phosphate <=> L-Tryptophan. L-Serine + Indoleglycerol phosphate <=> L-Tryptophan + D-Glyceraldehyde 3-phosphate + H2O (R02722, EC 4.2.1.20). Catalysed by tryptophan synthase alpha chain: 101255433; tryptophan synthase beta chain: 101249965, 101254921, 101256422, 101256529; tryptophan synthase beta chain: 101261400.

## Glyoxylate cycle (module M00012, complete in this genome)
1) Acetyl-CoA + Oxaloacetate <=> Citrate. Citrate + CoA <=> Acetyl-CoA + H2O + Oxaloacetate (R00351, EC 2.3.3.1). Catalysed by citrate synthase: 101249011, 101258079, 101260902.
2) Citrate <=> cis-Aconitate. Citrate <=> cis-Aconitate + H2O (R01325, EC 4.2.1.3). Catalysed by aconitate hydratase: 101248455, 101254008.
3) cis-Aconitate <=> Isocitrate. Isocitrate <=> cis-Aconitate + H2O (R01900, EC 4.2.1.3). Catalysed by aconitate hydratase: 101248455, 101254008.
4) Isocitrate <=> Glyoxylate. Isocitrate <=> Succinate + Glyoxylate (R00479, EC 4.1.3.1). Catalysed by isocitrate/methylisocitrate lyase: 544276.
5) Acetyl-CoA + Glyoxylate <=> (S)-Malate. (S)-Malate + CoA <=> Acetyl-CoA + H2O + Glyoxylate (R00472, EC 2.3.3.9). Catalysed by malate synthase: 101263993, 101267103, 101267395.
6) (S)-Malate <=> Oxaloacetate. (S)-Malate + NAD+ <=> Oxaloacetate + NADH + H+ (R00342, EC 1.1.1.37). Catalysed by malate dehydrogenase: 101253131, cMDH (778330); malate dehydrogenase: 101248141, 101249428, mMDH2 (101258530), 101258932, mMDH1 (778285), gMDH (778286).

## Threonine biosynthesis, aspartate => homoserine => threonine (module M00018, complete in this genome)
1) L-Aspartate <=> 4-Phospho-L-aspartate. Reaction R00480 (101258399, 101258465, 101264587), as in step 1 of module M00527.
2) 4-Phospho-L-aspartate <=> L-Aspartate 4-semialdehyde. Reaction R02291 (101258686), as in step 2 of module M00527.
3) L-Aspartate 4-semialdehyde <=> L-Homoserine. L-Homoserine + NAD+ <=> L-Aspartate 4-semialdehyde + NADH + H+ (R01773, EC 1.1.1.3). Catalysed by bifunctional aspartokinase / homoserine dehydrogenase 1: 101258465, 101264587. Alternatively: L-Homoserine + NADP+ <=> L-Aspartate 4-semialdehyde + NADPH + H+ (R01775, EC 1.1.1.3). Catalysed by bifunctional aspartokinase / homoserine dehydrogenase 1: 101258465, 101264587.
4) L-Homoserine <=> O-Phospho-L-homoserine. ATP + L-Homoserine <=> ADP + O-Phospho-L-homoserine (R01771, EC 2.7.1.39). Catalysed by homoserine kinase: 101248664.
5) O-Phospho-L-homoserine <=> L-Threonine. O-Phospho-L-homoserine + H2O <=> L-Threonine + Orthophosphate (R01466, EC 4.2.3.1). Catalysed by threonine synthase: 101244777, 101260521.

## Flavanone biosynthesis, phenylalanine => naringenin (module M00137, complete in this genome)
1) L-Phenylalanine <=> trans-Cinnamate. Reaction R00697 (101243631, 101243656, PAL3, PAL5, 101246969, 101247265, PAL2, 101253989, 101261892, 112941051), as in step 1 of module M00039.
2) trans-Cinnamate <=> 4-Coumarate. Reaction R02253 (101244196, 101244496, 101262919), as in step 2 of module M00039.
3) 4-Coumarate <=> p-Coumaroyl-CoA. Reaction R01616 (101245039, 101248210, 4CL, 101249706, 101251197, 101251363, 101252054, 101255909, 101264276, 101266208), as in step 4 of module M00039.
4) p-Coumaroyl-CoA <=> Naringenin chalcone. p-Coumaroyl-CoA + 3 Malonyl-CoA <=> Naringenin chalcone + 4 CoA + 3 CO2 (R01613, EC 2.3.1.74). Catalysed by chalcone synthase: 101245061, 101263032, 101266107, CHS1 (778294), CHS2 (778295).
5) Naringenin chalcone <=> Naringenin. Naringenin <=> Naringenin chalcone (R02446, EC 5.5.1.6). Catalysed by chalcone isomerase: CHI1 (101249265), CHI2 (101250693), 101266223.

## Abscisic acid biosynthesis, plants, 9'-cis-neoxanthin/9-cis-violaxanthin => abscisic acid (module M00372, complete in this genome)
1) 9'-cis-Neoxanthin <=> Xanthoxin. 9'-cis-Neoxanthin + Oxygen <=> Xanthoxin + C25-Allenic-apo-aldehyde (R06952, EC 1.13.11.51). Catalysed by 9-cis-epoxycarotenoid dioxygenase: NCED2 (100316877), 101246826, 101250535, 101250828, NCED1 (544163).
2) New starting compound: 9-cis-Violaxanthin <=> Xanthoxin. 9-cis-Violaxanthin + Oxygen <=> Xanthoxin + C25-Epoxy-apo-aldehyde (R06953, EC 1.13.11.51). Catalysed by 9-cis-epoxycarotenoid dioxygenase: NCED2, 101246826, 101250535, 101250828, NCED1.
3) Xanthoxin <=> Abscisic aldehyde. Xanthoxin + NAD+ <=> Abscisic aldehyde + NADH + H+ (R06954, EC 1.1.1.288). Catalysed by xanthoxin dehydrogenase: 101254297, 101254591.
4) Abscisic aldehyde <=> Abscisate. Abscisic aldehyde + H2O + Oxygen <=> Abscisate + Hydrogen peroxide (R06957, EC 1.2.3.14). Catalysed by abscisic-aldehyde oxidase: 101250328, 101256252, AO1 (543650), TAO2 (543651), TAO3 (543652).

## Leucine biosynthesis, 2-oxoisovalerate => 2-oxoisocaproate (module M00432, complete in this genome)
1) 3-Methyl-2-oxobutanoic acid + Acetyl-CoA <=> alpha-Isopropylmalate. alpha-Isopropylmalate + CoA <=> Acetyl-CoA + 3-Methyl-2-oxobutanoic acid + H2O (R01213, EC 2.3.3.13). Catalysed by 2-isopropylmalate synthase: 101245066, IPMS2 (101251907), 101252796, 104648641.
2) alpha-Isopropylmalate <=> (2R,3S)-3-Isopropylmalate. alpha-Isopropylmalate <=> 2-Isopropylmaleate + H2O (R03968, EC 4.2.1.33). Catalysed by 3-isopropylmalate/(R)-2-methylmalate dehydratase large subunit: 101244614, 101266391; 3-isopropylmalate/(R)-2-methylmalate dehydratase small subunit: 101250813. Then: (2R,3S)-3-Isopropylmalate <=> 2-Isopropylmaleate + H2O (R04001, EC 4.2.1.33). Catalysed by 3-isopropylmalate/(R)-2-methylmalate dehydratase large subunit: 101244614, 101266391; 3-isopropylmalate/(R)-2-methylmalate dehydratase small subunit: 101250813.
3) (2R,3S)-3-Isopropylmalate => 4-Methyl-2-oxopentanoate. (2R,3S)-3-Isopropylmalate + NAD+ <=> (2S)-2-Isopropyl-3-oxosuccinate + NADH + H+ (R04426, EC 1.1.1.85). Catalysed by 3-isopropylmalate dehydrogenase: 101247914. Then: 4-Methyl-2-oxopentanoate + CO2 <=> (2S)-2-Isopropyl-3-oxosuccinate (R01652). Non-enzymatic.

## Melatonin biosynthesis, plants, tryptophan => serotonin => melatonin (module M00936, complete in this genome)
1) L-Tryptophan <=> Tryptamine. L-Tryptophan <=> Tryptamine + CO2 (R00685, EC 4.1.1.105, 4.1.1.28). Catalysed by aromatic-L-amino-acid/L-tryptophan decarboxylase: 101244707, 101251901, 101263431.
2) Tryptamine <=> Serotonin. Tryptamine + [Reduced NADPH---hemoprotein reductase] + Oxygen <=> Serotonin + [Oxidized NADPH---hemoprotein reductase] + H2O (R12659, EC 1.14.14.186). Catalysed by tryptamine 5-hydroxylase: 100736505.
3) Serotonin <=> N-Acetylserotonin. Acetyl-CoA + Serotonin <=> CoA + N-Acetylserotonin (R02911, EC 2.3.1.87). Catalysed by aralkylamine N-acetyltransferase: 101247616, SNAT (101262573).
4) N-Acetylserotonin <=> Melatonin. S-Adenosyl-L-methionine + N-Acetylserotonin <=> S-Adenosyl-L-homocysteine + Melatonin (R03130, EC 2.1.1.4). Catalysed by caffeic acid 3-O-methyltransferase / acetylserotonin O-methyltransferase / flavone 3'-O-methyltransferase: 101247834, 101251452, 101258157, CTOMT1, 101262824; acetylserotonin O-methyltransferase, plant: 101249609, 101264992, 101265297.

## Lutein biosynthesis, plants, lycopene => lutein (module M01040, complete in this genome)
1) Lycopene <=> delta-Carotene (R06963, EC 5.5.1.18). Catalysed by lycopene epsilon-cyclase: CrtL-e-1 (544129).
2) delta-Carotene <=> alpha-Carotene (R06962, EC 5.5.1.19). Catalysed by lycopene beta-cyclase: 101267662, LCY1 (544104).
3) alpha-Carotene <=> Zeinoxanthin. alpha-Carotene + 2 Reduced ferredoxin + H+ + Oxygen <=> Zeinoxanthin + 2 Oxidized ferredoxin + H2O (R07530, EC 1.14.15.24, 1.14.-.-). Catalysed by beta-carotene 3-hydroxylase: CrtR-b1 (544133), CrtR-b2 (544297); beta-ring hydroxylase: CYP97A29 (100322875).
4) Zeinoxanthin <=> Lutein. Zeinoxanthin + [Reduced NADPH---hemoprotein reductase] + Oxygen <=> Lutein + [Oxidized NADPH---hemoprotein reductase] + H2O (R07531, EC 1.14.14.158). Catalysed by carotenoid epsilon hydroxylase: CYP97C11 (100322877).

## Xanthophyll cycle (module M01046, complete in this genome)
1) Violaxanthin <=> Antheraxanthin. Violaxanthin + Ascorbate <=> Antheraxanthin + Dehydroascorbate + H2O (R07178, EC 1.23.5.1). Catalysed by violaxanthin de-epoxidase: VDE (543696).
